One subsystem of filtered-Reactions.tbl (DriesClose/Validation-PaRMMoSaHN), a genome-scale metabolic model of an organism or community that the file does not name: 9 reactions and 5 genes.

reaction | equation | compartment | EC | gene rule | PMID
Testosterone:NADP+ 17-oxidoreductase | NADP + Testosterone <=> H+ + NADPH + Androstenedione | cytosol | 1.1.1.64 | MAHDIM_01965 or MAHDIM_02315 or MAHDIM_07010 or MAHDIM_10890 | -
Estradiol-17beta:NAD+ 17-oxidoreductase | NAD + Estradiol <=> H+ + NADH + Estrone | cytosol | 1.1.1.62 | MAHDIM_00735 | -
Estradiol-17beta:NADP+ 17-oxidoreductase | NADP + Estradiol <=> H+ + NADPH + Estrone | cytosol | 1.1.1.62 | MAHDIM_00735 | -
Androsterone:NAD+ oxidoreductase | NAD + Androsterone <=> H+ + NADH + Androstanedione | cytosol | 1.1.1.213 | MAHDIM_01965 | -
Androsterone:NADP+ oxidoreductase | NADP + Androsterone <=> H+ + NADPH + Androstanedione | cytosol | 1.1.1.213 | MAHDIM_01965 | -
3alpha,7alpha-Dihydroxy-5beta-cholestane:NAD+ oxidoreductase (B-specific) | NAD + 5beta-Cholestane-3alpha,7alpha-diol <=> H+ + NADH + 7alpha-Hydroxy-5beta-cholestan-3-one | cytosol | 1.1.1.213 | MAHDIM_01965 | -
3alpha,7alpha-Dihydroxy-5beta-cholestane:NADP+ oxidoreductase (B-specific) | NADP + 5beta-Cholestane-3alpha,7alpha-diol <=> H+ + NADPH + 7alpha-Hydroxy-5beta-cholestan-3-one | cytosol | 1.1.1.213 | MAHDIM_01965 | -
3alpha,7alpha,12alpha-Trihydroxy-5beta-cholestane:NAD+ oxidoreductase (B-specific) | NAD + 3alpha,7alpha,12alpha-Trihydroxycoprostane <=> H+ + NADH + 7alpha,12alpha-Dihydroxy-5beta-cholestan-3-one | cytosol | 1.1.1.213 | MAHDIM_01965 | -
3alpha,7alpha,12alpha-Trihydroxy-5beta-cholestane:NADP+ oxidoreductase (B-specific) | NADP + 3alpha,7alpha,12alpha-Trihydroxycoprostane <=> H+ + NADPH + 7alpha,12alpha-Dihydroxy-5beta-cholestan-3-one | cytosol | 1.1.1.213 | MAHDIM_01965 | -

Subsystem: testosterone and androsterone degradation to androstendione